One subsystem of Path2Models BMID000000141240, a genome-scale metabolic model of Moorella thermoacetica (strain ATCC 39073): 4 reactions and 6 genes.
The model assigns no subsystems; reactions are grouped by the KEGG pathway of their KEGG reaction, so a group may be only a fragment of its pathway. Arrows are two-way because the pipeline did not curate directions.

1. butanoyl-CoA:acetyl-CoA C-butanoyltransferase, EC 2.3.1.155, 2.3.1.16, 2.3.1.9
   CoA + 3-oxohexanoyl-CoA ⇌ acetyl-CoA(4-) + butanoyl-CoA  (intracellular)
   Genes: Moth_1260

2. Acetyl-CoA:acetyl-CoA C-acetyltransferase, EC 2.3.1.16, 2.3.1.9
   CoA + acetoacetyl-CoA(4-) ⇌ 2 acetyl-CoA(4-)  (intracellular)
   Genes: Moth_1260

3. primary_alcohol:NAD+ oxidoreductase, EC 1.1.1.1, 1.1.1.71
   H(+) + NADH(2-) + aldehyde ⇌ NAD(+) + a primary alcohol  (intracellular)
   Genes: Moth_1911 or MetaCyc_GH0A_499_MONOMER or MetaCyc_GH0A_2349_MONOMER

4. Palmitate:CoA ligase (AMP-forming), EC 6.2.1.12, 6.2.1.3
   diphosphate(3-) + AMP + palmitoyl-CoA ⇌ palmitate + CoA + ATP  (intracellular)
   Genes: Moth_0503 or Moth_1261

Genes: Moth_1260, Moth_1911, MetaCyc_GH0A_499_MONOMER, MetaCyc_GH0A_2349_MONOMER, Moth_0503, Moth_1261

Subsystem: Fatty acid degradation